Cardiolipin Biosynthesis CL(i-13:0/17:0/18:2(9Z,11Z)/i-24:0) (SMP0224880)

Organism: Homo sapiens
Category: Metabolite Pathway / Metabolic

Description
Cardiolipin (CL) is an important component of the inner mitochondrial membrane where it constitutes about 20% of the total lipid composition. It is essential for the optimal function of numerous enzymes that are involved in mitochondrial energy metabolism (Wikipedia). Cardiolipin biosynthesis occurs mainly in the mitochondria, but there also exists an alternative synthesis route for CDP-diacylglycerol that takes place in the endoplasmic reticulum. This second route may supplement this pathway. All membrane-localized enzymes are coloured dark green in the image. First, dihydroxyacetone phosphate (or glycerone phosphate) from glycolysis is used by the cytosolic enzyme glycerol-3-phosphate dehydrogenase [NAD(+)] to synthesize sn-glycerol 3-phosphate. Second, the mitochondrial outer membrane enzyme glycerol-3-phosphate acyltransferase esterifies an acyl-group to the sn-1 position of sn-glycerol 3-phosphate to form 1-acyl-sn-glycerol 3-phosphate (lysophosphatidic acid or LPA). Third, the enzyme 1-acyl-sn-glycerol-3-phosphate acyltransferase converts LPA into phosphatidic acid (PA or 1,2-diacyl-sn-glycerol 3-phosphate) by esterifying an acyl-group to the sn-2 position of the glycerol backbone. PA is then transferred to the inner mitochondrial membrane to continue cardiolipin synthesis. Fourth, magnesium-dependent phosphatidate cytidylyltransferase catalyzes the conversion of PA into CDP-diacylglycerol. Fifth, CDP-diacylglycerol--glycerol-3-phosphate 3-phosphatidyltransferase synthesizes phosphatidylglycerophosphate (PGP). Sixth, phosphatidylglycerophosphatase and protein-tyrosine phosphatase dephosphorylates PGP to form phosphatidylglycerol (PG). Last, cardiolipin synthase catalyzes the synthesis of cardiolipin by transferring a phosphatidyl group from a second CDP-diacylglycerol to PG. It requires a divalent metal cation cofactor.

Reactions among these elements
1. Dihydroxyacetone phosphate + NADH => Glycerol 3-phosphate + NAD; catalysed by Glycerol-3-phosphate dehydrogenase [NAD(+)], cytoplasmic (GPD1)
2. Isotridecanoyl-CoA + Glycerol 3-phosphate => Coenzyme A + LysoPA(i-13:0/0:0); catalysed by Glycerol-3-phosphate acyltransferase (GPAM)

Proteins
Glycerol-3-phosphate dehydrogenase [NAD(+)], cytoplasmic (GPD1, P21695); 1-Acyl-sn-glycerol-3-phosphate acyltransferase epsilon (AGPAT5, Q9NUQ2); Phosphatidate cytidylyltransferase 2 (CDS2, O95674); CDP-diacylglycerol--glycerol-3-phosphate 3-phosphatidyltransferase, mitochondrial (PGS1, Q32NB8); Phosphatidylglycerophosphatase and protein-tyrosine phosphatase 1 (PTPMT1, Q8WUK0); Cardiolipin synthase (CRLS1, Q9UJA2); Glycerol-3-phosphate acyltransferase

Genes in the diagram
GPAM

Metabolites
CDP-DG(18:2(9Z,11Z)/i-24:0); Coenzyme A; Cytidine monophosphate; Cytidine triphosphate; Dihydroxyacetone phosphate; Glycerol 3-phosphate; Heptadecanoyl-CoA; Hydrogen Ion; Isotridecanoyl-CoA; LysoPA(i-13:0/0:0); NAD; NADH; PG(16:0/16:0); Phosphate; Pyrophosphate; Water

References
PMID 16678169, PMID 21173190, PMID 22409430, PMID 18238778, PMID 16460752, PMID 24549054, PMID 7772607, PMID 14702039, PMID 17974005